One subsystem of 1407462.3 (emmamglass/PATHGENN), a genome-scale metabolic model of Helicobacter pylori BM012A: 4 reactions and 4 genes.
The model file names no subsystems; reactions are grouped by the subsystem or pathway that their identifiers have in BiGG, VMH, KEGG or MetaCyc, so a group may be only a fragment of its pathway.
The model names genes by KEGG entries, such as hhe:HH_1352. These are probably homologs, not this organism's own genes.

1. alpha-fluoro-beta-ureidopropionic acid amidohydrolase, EC 3.5.1.6
   2-Fluoro-3-ureidopropionic acid + H2O + 2 H+ -> alpha-Fluoro-beta-alanine + CO2 + NH3  (cytosol)
   Genes: hhe:HH_1352

2. 6-thioinosine 5'-monophosphate:NAD+ oxidoreductase, EC 1.1.1.205
   6-Thioinosine 5'-monophosphate + H2O + NAD <-> 6-Thioxanthine 5'-monophosphate + NADH + H+  (cytosol)
   Genes: heb:U063_1133

3. 6-Thioxanthine 5'-Monophosphate:L-Glutamine Amido-Ligase (Amp-Forming), EC 6.3.5.2
   6-Thioxanthine 5'-monophosphate + H2O + ATP + L-Glutamine <-> 6-Thioguanosine monophosphate + PPi + AMP + L-Glutamate + 3 H+  (cytosol)
   Genes: heb:U063_1357

4. 5'-deoxy-5-fluorocytidine aminohydrolase, EC 3.5.4.5
   5'-Deoxy-5-fluorocytidine + H2O + H+ <-> Doxifluridine + NH3  (cytosol)
   Genes: dau:Daud_2046

Genes: hhe:HH_1352, heb:U063_1357, heb:U063_1133, dau:Daud_2046

Subsystem: Drug metabolism - other enzymes